SRR9220794.asm1 (Gibbons-Lab/2021_microbiome_course_data): Transport, Inner Membrane (part 1 of 3)
Organism: an organism or community that the file does not name
404 reactions and 331 genes.
The model file names no subsystems; reactions are grouped by the subsystem or pathway that their identifiers have in BiGG, VMH, KEGG or MetaCyc, so a group may be only a fragment of its pathway.

- 1,2-Diacyl-sn-glycerol (ditetradecanoyl, n-C14:0) [periplasm] -> 1,2-Diacyl-sn-glycerol (ditetradecanoyl, n-C14:0) [cytosol]. 1,2 diacylglycerol transport via flipping (periplasm to cytoplasm, n-C14:0), no gene assigned. MetaNetX MNXR94676.
- 1,2-Diacyl-sn-glycerol (dihexadecanoyl, n-C16:0) [periplasm] -> 1,2-Diacyl-sn-glycerol (dihexadecanoyl, n-C16:0) [cytosol]. 1,2 diacylglycerol transport via flipping (periplasm to cytoplasm, n-C16:0), no gene assigned. MetaNetX MNXR94678.
- 1,2-Diacyl-sn-glycerol (dioctadecanoyl, n-C18:0) [periplasm] -> 1,2-Diacyl-sn-glycerol (dioctadecanoyl, n-C18:0) [cytosol]. 1,2 diacylglycerol transport via flipping (periplasm to cytoplasm, n-C18:0), no gene assigned. MetaNetX MNXR94680.
- 1,2-Diacyl-sn-glycerol (dioctadec-11-enoyl, n-C18:1) [periplasm] -> 1,2-Diacyl-sn-glycerol (dioctadec-11-enoyl, n-C18:1) [cytosol]. 1,2 diacylglycerol transport via flipping (periplasm to cytoplasm, n-C18:1), no gene assigned. MetaNetX MNXR94681.
- (R)-Propane-1,2-diol [periplasm] <-> (R)-Propane-1,2-diol [cytosol]. (R)-Propane-1,2-diol facilitated transport (periplasm), encoded by k141_4_29. MetaNetX MNXR94683.
- (S)-Propane-1,2-diol [periplasm] <-> (S)-Propane-1,2-diol [cytosol]. (S)-Propane-1,2-diol facilitated transport (periplasm), encoded by k141_4_29. MetaNetX MNXR94684.
- 1,4-alpha-D-glucan [periplasm] + ATP [cytosol] + H2O [cytosol] -> 1,4-alpha-D-glucan [cytosol] + ADP [cytosol] + H+ [cytosol] + Phosphate [cytosol]. 1,4-alpha-D-glucan transport via ABC system (periplasm), encoded by k141_258_10 and k141_258_11 and k141_258_8 and k141_258_9. MetaNetX MNXR94693.
- 2,3-diaminopropionate [periplasm] + H+ [periplasm] -> 2,3-diaminopropionate [cytosol] + H+ [cytosol]. 2,3-diaminopropionate transport in via proton symport, no gene assigned. MetaNetX MNXR94727.
- 2,5-diketo-D-gluconate [periplasm] + H+ [periplasm] -> 2,5-diketo-D-gluconate [cytosol] + H+ [cytosol]. 2 5 diketo D gluconate transport via proton symport  reversible  periplasm, no gene assigned.
- 2-dodecanoyl-sn-glycerol 3-phosphate [periplasm] -> 2-dodecanoyl-sn-glycerol 3-phosphate [cytosol]. 2-Acyl-sn-glycero-3-phosphatidate (n-C12:0) transporter via facilitated diffusion (periplasm), encoded by k141_287_38. MetaNetX MNXR94743.
- 2-tetradec-7-enoyl-sn-glycerol 3-phosphate [periplasm] -> 2-tetradec-7-enoyl-sn-glycerol 3-phosphate [cytosol]. 2-Acyl-sn-glycero-3-phosphatidate (n-C14:1) transporter via facilitated diffusion (periplasm), encoded by k141_287_38. MetaNetX MNXR94745.
- 2-hexadec-9-enoyl-sn-glycerol 3-phosphate [periplasm] -> 2-hexadec-9-enoyl-sn-glycerol 3-phosphate [cytosol]. 2-Acyl-sn-glycero-3-phosphatidate (n-C16:1) transporter via facilitated diffusion (periplasm), encoded by k141_287_38. MetaNetX MNXR94747.
- 2-Acyl-sn-glycero-3-phosphoethanolamine (n-C12:0) [periplasm] -> 2-Acyl-sn-glycero-3-phosphoethanolamine (n-C12:0) [cytosol]. 2-Acyl-sn-glycero-3-phosphoethanolamine (n-C12:0) transporter via facilitated diffusion (periplasm), encoded by k141_287_38. MetaNetX MNXR94750.
- 2-Acyl-sn-glycero-3-phosphoethanolamine (n-C14:0) [periplasm] -> 2-Acyl-sn-glycero-3-phosphoethanolamine (n-C14:0) [cytosol]. 2-Acyl-sn-glycero-3-phosphoethanolamine (n-C14:0) transporter via facilitated diffusion (periplasm), encoded by k141_287_38. MetaNetX MNXR94751.
- 2-Acyl-sn-glycero-3-phosphoethanolamine (n-C14:1) [periplasm] -> 2-Acyl-sn-glycero-3-phosphoethanolamine (n-C14:1) [cytosol]. 2-Acyl-sn-glycero-3-phosphoethanolamine (n-C14:1) transporter via facilitated diffusion (periplasm), encoded by k141_287_38. MetaNetX MNXR94752.
- 2-Acyl-sn-glycero-3-phosphoethanolamine (n-C16:0) [periplasm] -> 2-Acyl-sn-glycero-3-phosphoethanolamine (n-C16:0) [cytosol]. 2-Acyl-sn-glycero-3-phosphoethanolamine (n-C16:0) transporter via facilitated diffusion (periplasm), encoded by k141_287_38. MetaNetX MNXR94753.
- 2-Acyl-sn-glycero-3-phosphoethanolamine (n-C16:1) [periplasm] -> 2-Acyl-sn-glycero-3-phosphoethanolamine (n-C16:1) [cytosol]. 2-Acyl-sn-glycero-3-phosphoethanolamine (n-C16:1) transporter via facilitated diffusion (periplasm), encoded by k141_287_38. MetaNetX MNXR94754.
- 2-Acyl-sn-glycero-3-phosphoethanolamine (n-C18:0) [periplasm] -> 2-Acyl-sn-glycero-3-phosphoethanolamine (n-C18:0) [cytosol]. 2-Acyl-sn-glycero-3-phosphoethanolamine (n-C18:0) transporter via facilitated diffusion (periplasm), encoded by k141_287_38. MetaNetX MNXR94755.
- 2-Acyl-sn-glycero-3-phosphoethanolamine (n-C18:1) [periplasm] -> 2-Acyl-sn-glycero-3-phosphoethanolamine (n-C18:1) [cytosol]. 2-Acyl-sn-glycero-3-phosphoethanolamine (n-C18:1) transporter via facilitated diffusion (periplasm), encoded by k141_287_38. MetaNetX MNXR94756.
- 2-Acyl-sn-glycero-3-phosphoglycerol (n-C12:0) [periplasm] -> 2-Acyl-sn-glycero-3-phosphoglycerol (n-C12:0) [cytosol]. 2-Acyl-sn-glycero-3-phosphoglycerol (n-C12:0) transporter via facilitated diffusion (periplasm), encoded by k141_287_38. MetaNetX MNXR94764.
- 2-Acyl-sn-glycero-3-phosphoglycerol (n-C14:0) [periplasm] -> 2-Acyl-sn-glycero-3-phosphoglycerol (n-C14:0) [cytosol]. 2-Acyl-sn-glycero-3-phosphoglycerol (n-C14:0) transporter via facilitated diffusion (periplasm), encoded by k141_287_38. MetaNetX MNXR94765.
- 2-Acyl-sn-glycero-3-phosphoglycerol (n-C14:1) [periplasm] -> 2-Acyl-sn-glycero-3-phosphoglycerol (n-C14:1) [cytosol]. 2-Acyl-sn-glycero-3-phosphoglycerol (n-C14:1) transporter via facilitated diffusion (periplasm), encoded by k141_287_38. MetaNetX MNXR94766.
- 2-Acyl-sn-glycero-3-phosphoglycerol (n-C16:0) [periplasm] -> 2-Acyl-sn-glycero-3-phosphoglycerol (n-C16:0) [cytosol]. 2-Acyl-sn-glycero-3-phosphoglycerol (n-C16:0) transporter via facilitated diffusion (periplasm), encoded by k141_287_38. MetaNetX MNXR94767.
- 2-Acyl-sn-glycero-3-phosphoglycerol (n-C16:1) [periplasm] -> 2-Acyl-sn-glycero-3-phosphoglycerol (n-C16:1) [cytosol]. 2-Acyl-sn-glycero-3-phosphoglycerol (n-C16:1) transporter via facilitated diffusion (periplasm), encoded by k141_287_38. MetaNetX MNXR94768.
- 2-Acyl-sn-glycero-3-phosphoglycerol (n-C18:0) [periplasm] -> 2-Acyl-sn-glycero-3-phosphoglycerol (n-C18:0) [cytosol]. 2-Acyl-sn-glycero-3-phosphoglycerol (n-C18:0) transporter via facilitated diffusion (periplasm), encoded by k141_287_38. MetaNetX MNXR94769.
- 2-Acyl-sn-glycero-3-phosphoglycerol (n-C18:1) [periplasm] -> 2-Acyl-sn-glycero-3-phosphoglycerol (n-C18:1) [cytosol]. 2-Acyl-sn-glycero-3-phosphoglycerol (n-C18:1) transporter via facilitated diffusion (periplasm), encoded by k141_287_38. MetaNetX MNXR94770.
- 2-Dehydro-D-gluconate [periplasm] + H+ [periplasm] -> 2-Dehydro-D-gluconate [cytosol] + H+ [cytosol]. 2 ketogluconate transporter, encoded by k141_34_8. MetaNetX MNXR94790.
- D-Glycerate 2-phosphate [periplasm] + Phosphate [cytosol] -> D-Glycerate 2-phosphate [cytosol] + Phosphate [periplasm]. D Glycerate 2 phosphate phosphate antiporter periplasm, encoded by k141_132_54. MetaNetX MNXR94825.
- 3-Methylbutanoic acid [periplasm] + H+ [periplasm] -> 3-Methylbutanoic acid [cytosol] + H+ [cytosol]. H+/Isovalerate symport (periplasm), encoded by k141_41_137. MetaNetX MNXR94916.
- 3-Methylbutanoic acid [periplasm] + Sodium [periplasm] -> 3-Methylbutanoic acid [cytosol] + Sodium [cytosol]. Na+/Isovalerate symport (periplasm), encoded by k141_41_137. MetaNetX MNXR94917.
- 3-Oxoadipate [periplasm] + H+ [periplasm] -> 3-Oxoadipate [cytosol] + H+ [cytosol]. 3OXOADPt LPAREN pp RPAREN, encoded by k141_296_68. MetaNetX MNXR94969.
- 3-Phospho-D-glycerate [periplasm] + Phosphate [cytosol] -> 3-Phospho-D-glycerate [cytosol] + Phosphate [periplasm]. 3 Phospho D glycerate phosphate antiporter periplasm, encoded by k141_132_54. MetaNetX MNXR94972.
- 4-aminobenzoyl-glutamate [periplasm] + H+ [periplasm] -> 4-aminobenzoyl-glutamate [cytosol] + H+ [cytosol]. P-aminobenzoyl glutamate:H+ symporter, encoded by k141_280_79.
- 4-Hydroxyphenylacetate [periplasm] + H+ [periplasm] -> 4-Hydroxyphenylacetate [cytosol] + H+ [cytosol]. 4 hydroxyphenylacetate transport in via proton symport periplasm, encoded by k141_132_42. MetaNetX MNXR95020.
- 4 Hydroxyphenylacetic acid C8H8O3 [periplasm] + H+ [periplasm] -> 4 Hydroxyphenylacetic acid C8H8O3 [cytosol] + H+ [cytosol]. 4 hydroxyphenylacetate transport in via proton symport periplasm, encoded by k141_132_61. MetaNetX MNXR137948.
- 4-Hydroxy-L-threonine [periplasm] + H+ [periplasm] -> 4-Hydroxy-L-threonine [cytosol] + H+ [cytosol]. 4-hydroxy-L-threonine transport, encoded by k141_110_21. MetaNetX MNXR95026.
- 5-Dehydro-D-gluconate [periplasm] + H+ [periplasm] -> 5-Dehydro-D-gluconate [cytosol] + H+ [cytosol]. 5-Dehydro-D-gluconate transport via proton symport, reversible (periplasm), encoded by k141_196_73. Rhea 28819, 28820; MetaNetX MNXR95066.
- 5-Methylthio-D-ribose [periplasm] + H+ [periplasm] -> 5-Methylthio-D-ribose [cytosol] + H+ [cytosol]. 5-Methylthio-D-ribose transport via proton symport (periplasm), no gene assigned. MetaNetX MNXR95090.
- Acetoacetate [periplasm] + H+ [periplasm] -> Acetoacetate [cytosol] + H+ [cytosol]. Acetoacetate transport via proton symport  (periplasm), encoded by k141_132_33. MetaNetX MNXR95207.
- Acetaldehyde [periplasm] <-> Acetaldehyde [cytosol]. Acetaldehyde reversible transport (periplasm), spontaneous (no gene). MetaNetX MNXR95212.
- N-Acetylneuraminate [periplasm] + H+ [periplasm] -> N-Acetylneuraminate [cytosol] + H+ [cytosol]. N-acetylneuraminate proton symport (periplasm), encoded by k141_73_4. Rhea 28987, 28988; MetaNetX MNXR95291.
- Cis-Aconitate [periplasm] + Sodium [periplasm] -> Cis-Aconitate [cytosol] + Sodium [cytosol]. Citrate transport via sodium symport  periplasm, encoded by k141_77_73.
- Cis-Aconitate [periplasm] -> Cis-Aconitate [cytosol]. Cisaconitate transport periplasm, encoded by k141_77_73. MetaNetX MNXR95381.
- O-Acetyl-L-serine [cytosol] -> O-Acetyl-L-serine [periplasm]. O-Acetyl-L-serine export via facilitated transport, encoded by k141_217_30 or k141_296_59. Rhea 29659, 29660; MetaNetX MNXR95416.
- Acetate [periplasm] + H+ [periplasm] -> Acetate [cytosol] + H+ [cytosol]. Acetate reversible transport via proton symport (periplasm), encoded by k141_311_104 or k141_41_137. MetaNetX MNXR95429.
- Acetate [periplasm] + Sodium [periplasm] -> Acetate [cytosol] + Sodium [cytosol]. Na+/Acetate symport (periplasm), encoded by k141_41_137. MetaNetX MNXR95430.
- Acetate [periplasm] + 2 H+ [periplasm] -> Acetate [cytosol] + 2 H+ [cytosol]. Acetate transport in via proton symport, encoded by k141_303_8.
- Adenine [periplasm] + H+ [periplasm] -> Adenine [cytosol] + H+ [cytosol]. Adenine transport via proton symport (reversible) (periplasm), encoded by k141_163_19 or k141_23_33 or k141_302_11. Rhea 28719, 28720; MetaNetX MNXR95446.
- Adenosine [periplasm] + H+ [periplasm] -> Adenosine [cytosol] + H+ [cytosol]. Adenosine transport in via proton symport (periplasm), encoded by k141_152_18 or k141_24_6. Rhea 29987, 29988; MetaNetX MNXR95461.
- 2-Aminoethylphosphonate [periplasm] + ATP [cytosol] + H2O [cytosol] -> 2-Aminoethylphosphonate [cytosol] + ADP [cytosol] + H+ [cytosol] + Phosphate [cytosol]. AEP transport via ABC system periplasm, encoded by k141_281_19 or (k141_305_113 and k141_311_45) or (k141_41_95 and k141_41_97). Rhea 32775, 32776; MetaNetX MNXR95498.
- Aminoimidazole-riboside [periplasm] <-> Aminoimidazole-riboside [cytosol]. Aminoimidazole riboside facilitated transport periplasm, no gene assigned. MetaNetX MNXR95648.
- 2-Oxoglutarate [periplasm] + H+ [periplasm] -> 2-Oxoglutarate [cytosol] + H+ [cytosol]. 2-oxoglutarate reversible transport via symport (periplasm), encoded by k141_296_68. Rhea 29011, 29012; MetaNetX MNXR95661.
- D-Alanyl-D-alanine [periplasm] + ATP [cytosol] + H2O [cytosol] -> ADP [cytosol] + D-Alanyl-D-alanine [cytosol] + H+ [cytosol] + Phosphate [cytosol]. D-alanyl-D-alanine (DalaDala) transport via ABC system (periplasm), encoded by (k141_159_15 and k141_159_16 and k141_159_17 and k141_159_19) or (k141_159_15 and k141_159_16 and k141_159_17 and k141_159_18 and k141_159_19) or (k141_191_10 and k141_191_11 and k141_191_13 and k141_191_8 and k141_191_9). MetaNetX MNXR95677.
- Allantoin [periplasm] + H+ [periplasm] -> Allantoin [cytosol] + H+ [cytosol]. Allantoin transport in via proton symport (periplasm), encoded by k141_100_4. MetaNetX MNXR95770.
- D-Allose [periplasm] + ATP [cytosol] + H2O [cytosol] -> ADP [cytosol] + D-Allose [cytosol] + H+ [cytosol] + Phosphate [cytosol]. D-allose transport via ABC system (periplasm), encoded by k141_41_112 and k141_41_113 and k141_41_114. MetaNetX MNXR95775.
- Ampicillin [periplasm] -> Ampicillin [cytosol]. Ampicilin transport  periplasm, no gene assigned.
- L-Asparagine [periplasm] + H+ [periplasm] -> L-Asparagine [cytosol] + H+ [cytosol]. L-asparagine reversible transport via proton symport (periplasm), encoded by k141_252_4. MetaNetX MNXR96066.
- Arsenite [cytosol] + ATP [cytosol] + H2O [cytosol] -> ADP [cytosol] + Arsenite [periplasm] + H+ [cytosol] + Phosphate [cytosol]. Arsenite efflux via ATP hydrolysis (periplasm) (EC 3.6.3.16), encoded by k141_196_178. Rhea 11348, 11349; MetaNetX MNXR96072.
- Arsenate [periplasm] + H+ [periplasm] -> Arsenate [cytosol] + H+ [cytosol]. Arsenate reversible transport via symport (periplasm), encoded by k141_127_2 or k141_196_158. MetaNetX MNXR96074.
- L-Aspartate [periplasm] + ATP [cytosol] + H2O [cytosol] -> ADP [cytosol] + L-Aspartate [cytosol] + H+ [cytosol] + Phosphate [cytosol]. L-aspartate transport via ABC system (periplasm) (EC 3.6.3.21), encoded by (k141_274_16 and k141_274_17 and k141_274_18 and k141_274_19) or (k141_31_1 and k141_31_2 and k141_31_3 and k141_31_4). Rhea 29039, 29040; MetaNetX MNXR96103.
- L-Aspartate [periplasm] <-> L-Aspartate [cytosol]. L-aspartate uptake via facillitated diffusion, encoded by k141_265_11.
- L-Aspartate [periplasm] + Succinate [cytosol] <-> L-Aspartate [cytosol] + Succinate [periplasm]. Succinate:aspartate antiporter (periplasm), encoded by k141_206_8 or k141_41_63 or k141_41_78. Rhea 29343, 29344; MetaNetX MNXR104611.
- Succinate [periplasm] <-> Succinate [cytosol]. Succinate transport via diffusion in (periplasm), encoded by k141_265_11.
- Citrate [periplasm] + Succinate [cytosol] -> Citrate [cytosol] + Succinate [periplasm]. Citrate transport via succinate antiport (periplasm), encoded by k141_206_17. Rhea 28835, 28836; MetaNetX MNXR96752.
- 2 H+ [periplasm] + Succinate [periplasm] -> 2 H+ [cytosol] + Succinate [cytosol]. Succinate transport via proton symport (2 H) (periplasm), encoded by k141_303_8 or k141_311_104. Rhea 29303, 29304; MetaNetX MNXR104620.
- Fumarate [periplasm] + Succinate [cytosol] <-> Fumarate [cytosol] + Succinate [periplasm]. Succinate:fumarate antiporter (periplasm), encoded by k141_206_8 or k141_41_63 or k141_41_78. Rhea 29323, 29324; MetaNetX MNXR104633.
- Fumarate [periplasm] <-> Fumarate [cytosol]. Fumarate transport via diffusion in (periplasm), encoded by k141_265_11.
- 3 H+ [periplasm] + Succinate [periplasm] -> 3 H+ [cytosol] + Succinate [cytosol]. Succintate transport via proton symport (3 H) (periplasm), encoded by k141_41_63 or k141_41_78. MetaNetX MNXR104621.
- L-Malate [periplasm] + Succinate [cytosol] <-> L-Malate [cytosol] + Succinate [periplasm]. Succinate:malate antiporter (periplasm), encoded by k141_206_8 or k141_41_63 or k141_41_78. Rhea 29327, 29328; MetaNetX MNXR97456.
- Succinate [cytosol] + D-tartrate [periplasm] <-> Succinate [periplasm] + D-tartrate [cytosol]. Succinate:D-tartrate antiporter (periplasm), encoded by k141_41_78. Rhea 34763, 34764; MetaNetX MNXR104642.
- Succinate [cytosol] + L-tartrate [periplasm] <-> Succinate [periplasm] + L-tartrate [cytosol]. Tartrate/succinate antiporter (periplasm), encoded by k141_62_16. Rhea 29259, 29260; MetaNetX MNXR104723.
- L-Aspartate [periplasm] + 2 H+ [periplasm] -> L-Aspartate [cytosol] + 2 H+ [cytosol]. Aspartate transport via proton symport (2 H) (periplasm), encoded by k141_303_8. Rhea 29287, 29288; MetaNetX MNXR96104.
- L-Aspartate [periplasm] + 3 H+ [periplasm] -> L-Aspartate [cytosol] + 3 H+ [cytosol]. L-asparate transport via proton symport (3 H) (periplasm), encoded by k141_41_63 or k141_41_78. MetaNetX MNXR96105.
- L-Aspartate [periplasm] + H+ [periplasm] -> L-Aspartate [cytosol] + H+ [cytosol]. L-aspartate transport in via proton symport (periplasm), encoded by k141_41_127. MetaNetX MNXR96106.
- Beta-Alanine [periplasm] + H+ [periplasm] -> Beta-Alanine [cytosol] + H+ [cytosol]. Beta-alanine transport in via proton symport (periplasm), encoded by k141_22_12 or k141_58_6 or k141_77_31. Rhea 29459, 29460; MetaNetX MNXR96212.
- ATP [cytosol] + Butanesulfonate [periplasm] + H2O [cytosol] -> ADP [cytosol] + Butanesulfonate [cytosol] + H+ [cytosol] + Phosphate [cytosol]. Butanesulfonate transport via ABC system (periplasm), encoded by k141_21_28 or k141_257_21 or (k141_21_25 and k141_21_28) or (k141_257_21 and k141_257_22) or (k141_21_25 and k141_21_26 and k141_21_28) or (k141_257_20 and k141_257_21 and k141_257_22). MetaNetX MNXR96350.
- Butyrate (n-C4:0) [periplasm] + H+ [periplasm] -> Butyrate (n-C4:0) [cytosol] + H+ [cytosol]. Butyrate transport via proton symport, reversible (periplasm), encoded by k141_132_33 or k141_41_137. MetaNetX MNXR96353.
- Butyrate (n-C4:0) [periplasm] + Sodium [periplasm] -> Butyrate (n-C4:0) [cytosol] + Sodium [cytosol]. Butyrate transport via sodium symport (periplasm), encoded by k141_41_137. MetaNetX MNXR96354.
- Benzoate [periplasm] + H+ [periplasm] -> Benzoate [cytosol] + H+ [cytosol]. Benzoate transport in via proton symport (periplasm), encoded by k141_257_12. MetaNetX MNXR96371.
- Benzoate [periplasm] + 2 H+ [periplasm] -> Benzoate [cytosol] + 2 H+ [cytosol]. Benzoate transport in via proton symport  2H, encoded by k141_303_8.
- ATP [cytosol] + Calcium [periplasm] + H2O [cytosol] -> ADP [cytosol] + Calcium [cytosol] + H+ [cytosol] + Phosphate [cytosol]. Calcium transport via ABC system (periplasm) (EC 3.6.3.8), encoded by k141_242_9. Rhea 18105, 18106; MetaNetX MNXR96434.
- ATP [cytosol] + Cys Gly [periplasm] + H2O [cytosol] -> ADP [cytosol] + Cys Gly [cytosol] + H+ [cytosol] + Phosphate [cytosol]. L-Cysteinylglycine (Cys-Gly) transport via ABC system (periplasm), encoded by k141_191_10 and k141_191_11 and k141_191_13 and k141_191_8 and k141_191_9. MetaNetX MNXR96656.
- ATP [cytosol] + Choline [periplasm] + H2O [cytosol] -> ADP [cytosol] + Choline [cytosol] + H+ [cytosol] + Phosphate [cytosol]. Choline transport via ABC system (periplasm), encoded by (k141_36_13 and k141_36_14) or (k141_58_22 and k141_58_23) or (k141_36_13 and k141_36_14 and k141_36_15) or (k141_36_13 and k141_36_14 and k141_36_15 and k141_36_16). Rhea 38715, 38716; MetaNetX MNXR96691.
- Choline [periplasm] + H+ [periplasm] -> Choline [cytosol] + H+ [cytosol]. Choline transport via proton symport (periplasm), encoded by k141_212_2 or k141_61_108. Rhea 28843, 28844; MetaNetX MNXR96692.
- Choline [periplasm] + Sodium [periplasm] -> Choline [cytosol] + Sodium [cytosol]. Choline  sodium cotransport, encoded by k141_212_2.
- Citrate [periplasm] + Sodium [periplasm] -> Citrate [cytosol] + Sodium [cytosol]. Citrate transport via sodium symport  periplasm, encoded by k141_77_73.
- Citrate [periplasm] + H+ [periplasm] -> Citrate [cytosol] + H+ [cytosol]. Citrate proton symport periplasm, encoded by k141_18_11 or k141_296_68. Rhea 32123, 32124; MetaNetX MNXR96746.
- Citrate [periplasm] -> Citrate [cytosol]. Citrate transport periplasm, encoded by k141_77_73. Rhea 33183, 33184; MetaNetX MNXR96756.
- Chloramphenicol [periplasm] -> Chloramphenicol [cytosol]. Chloramphenicol transport via diffusion  periplasm to cytosol, no gene assigned.
- CO2 [periplasm] <-> CO2 [cytosol]. CO2 transporter via diffusion (periplasm), spontaneous (no gene). MetaNetX MNXR96810.
- ATP [cytosol] + Coprogen [periplasm] + H2O [cytosol] -> ADP [cytosol] + Coprogen [cytosol] + H+ [cytosol] + Phosphate [cytosol]. Coprogen transport via ABC system (periplasm), encoded by k141_30_18 and k141_30_19 and k141_30_20. MetaNetX MNXR96873.
- Creatine cytosol [periplasm] + H+ [periplasm] -> Creatine cytosol [cytosol] + H+ [cytosol]. Creatine transport via proton symport  reversible  periplasm, encoded by k141_41_90.
- ATP [cytosol] + L-Carnitine [periplasm] + H2O [cytosol] -> ADP [cytosol] + L-Carnitine [cytosol] + H+ [cytosol] + Phosphate [cytosol]. L-carnitine transport via ABC system (periplasm), encoded by (k141_36_13 and k141_36_14) or (k141_58_22 and k141_58_23) or (k141_58_22 and k141_58_23 and k141_58_24). Rhea 38719, 38720; MetaNetX MNXR96905.
- L-Carnitine [periplasm] + H+ [periplasm] -> L-Carnitine [cytosol] + H+ [cytosol]. L-carnitine outward transport (H+ antiport), encoded by k141_41_90. MetaNetX MNXR96907.
- L-Carnitine [periplasm] + Gamma-butyrobetaine [cytosol] -> L-Carnitine [cytosol] + Gamma-butyrobetaine [periplasm]. Carnitine/butyrobetaine antiporter (periplasm), encoded by k141_311_71. Rhea 29427, 29428; MetaNetX MNXR96908.
- Cytosine [periplasm] + H+ [periplasm] -> Cytosine [cytosol] + H+ [cytosol]. Cytosine transport in via proton symport (periplasm), encoded by k141_77_63. Rhea 29935, 29936; MetaNetX MNXR96929.
- ATP [cytosol] + Crotonobetaine [periplasm] + H2O [cytosol] -> ADP [cytosol] + Crotonobetaine [cytosol] + H+ [cytosol] + Phosphate [cytosol]. Crotonobetaine transport via ABC system (periplasm), encoded by k141_58_22 and k141_58_23 and k141_58_24. MetaNetX MNXR96938.
- Crotonobetaine [periplasm] + H+ [periplasm] <-> Crotonobetaine [cytosol] + H+ [cytosol]. Cronobetaine outward transport (H+ antiport), encoded by k141_41_90. MetaNetX MNXR96939.
- ATP [cytosol] + Copper [periplasm] + H2O [cytosol] -> ADP [cytosol] + Copper [cytosol] + H+ [cytosol] + Phosphate [cytosol]. Copper transport via ABC system (periplasm) (EC 3.6.3.4), encoded by k141_100_33 or (k141_133_28 and k141_263_4). Rhea 10376, 10377; MetaNetX MNXR96952.
- Hydrogen cyanide [periplasm] + H+ [periplasm] -> Hydrogen cyanide [cytosol] + H+ [cytosol]. Cyanate transport via proton symport  periplasm, encoded by k141_61_98.
- Cyanate [periplasm] + H+ [periplasm] -> Cyanate [cytosol] + H+ [cytosol]. Cyanate transport via proton symport (periplasm), no gene assigned. Rhea 29231, 29232; MetaNetX MNXR96962.
- ATP [cytosol] + D-Cysteine [periplasm] + H2O [cytosol] -> ADP [cytosol] + D-Cysteine [cytosol] + H+ [cytosol] + Phosphate [cytosol]. D-cysteine uptake via ABC system (periplasm), no gene assigned. MetaNetX MNXR96996.
- Cytidine [periplasm] + H+ [periplasm] -> Cytidine [cytosol] + H+ [cytosol]. Cytidine transport in via proton symport (periplasm), encoded by k141_152_18 or k141_24_6. Rhea 29983, 29984; MetaNetX MNXR97044.
- Carbon monoxide [periplasm] <-> Carbon monoxide [cytosol]. Co transport via diffusion (periplasm to cytosol), spontaneous (no gene). MetaNetX MNXR96863.
- Deoxyadenosine [periplasm] + H+ [periplasm] -> Deoxyadenosine [cytosol] + H+ [cytosol]. Deoxyadenosine transport in via proton symport (periplasm), encoded by k141_152_18 or k141_24_6. Rhea 29979, 29980; MetaNetX MNXR97080.
- D-Alanine [periplasm] + ATP [cytosol] + H2O [cytosol] -> ADP [cytosol] + D-Alanine [cytosol] + H+ [cytosol] + Phosphate [cytosol]. D-alanine transport via ABC peptide transporter, encoded by k141_196_113 and k141_196_114 and k141_196_115 and k141_196_116 and k141_196_119.
- D-Alanine [periplasm] + H+ [periplasm] -> D-Alanine [cytosol] + H+ [cytosol]. D-alanine transport in via proton symport (periplasm), encoded by k141_22_12 or k141_77_31. Rhea 28903, 28904; MetaNetX MNXR97135.
- Meso-2,6-Diaminoheptanedioate [periplasm] + ATP [cytosol] + H2O [cytosol] -> Meso-2,6-Diaminoheptanedioate [cytosol] + ADP [cytosol] + H+ [cytosol] + Phosphate [cytosol]. M-diaminopimelic acid ABC transport (periplasm), encoded by k141_133_82. MetaNetX MNXR97146.
- Deoxycytidine [periplasm] + H+ [periplasm] -> Deoxycytidine [cytosol] + H+ [cytosol]. Deoxycytidine transport in via proton symport (periplasm), encoded by k141_152_18 or k141_24_6. Rhea 29975, 29976; MetaNetX MNXR97209.
- 2-Dehydro-3-deoxy-D-gluconate [periplasm] + H+ [periplasm] -> 2-Dehydro-3-deoxy-D-gluconate [cytosol] + H+ [cytosol]. 2-dehydro-3-deoxy-D-gluconate transport via proton symport, reversible (periplasm), encoded by k141_4_10 or k141_4_11. Rhea 29943, 29944; MetaNetX MNXR138207.
- Deoxyguanosine [periplasm] + H+ [periplasm] -> Deoxyguanosine [cytosol] + H+ [cytosol]. Deoxyguanosine transport in via proton symport (periplasm), encoded by k141_24_6. MetaNetX MNXR97325.
- Dihydroxyacetone [periplasm] <-> Dihydroxyacetone [cytosol]. Dihydroxyacetone transport via facilitated diffusion (periplasm), no gene assigned. MetaNetX MNXR97367.
- Deoxyinosine [periplasm] + H+ [periplasm] -> Deoxyinosine [cytosol] + H+ [cytosol]. Deoxyinosine transport in via proton symport (periplasm), encoded by k141_24_6. Rhea 29971, 29972; MetaNetX MNXR97465.
- Deoxyribose [periplasm] + H+ [periplasm] -> Deoxyribose [cytosol] + H+ [cytosol]. Deoxy D ribose transport via proton symport periplasm, encoded by k141_287_75. MetaNetX MNXR97784.
- H+ [periplasm] + D-Serine [periplasm] -> H+ [cytosol] + D-Serine [cytosol]. D-serine transport in via proton symport (periplasm), encoded by k141_22_12 or k141_77_31. MetaNetX MNXR97798.
- Deoxyuridine [periplasm] + H+ [periplasm] -> Deoxyuridine [cytosol] + H+ [cytosol]. Deoxyuridine transport in via proton symport (periplasm), encoded by k141_152_18 or k141_24_6. Rhea 29967, 29968; MetaNetX MNXR97820.
- 1-deoxy-D-xylulose [periplasm] + H+ [periplasm] -> 1-deoxy-D-xylulose [cytosol] + H+ [cytosol]. 1-deoxy-d-xyluose transport, no gene assigned. MetaNetX MNXR97834.
- H+ [periplasm] + D-Lactate [periplasm] -> H+ [cytosol] + D-Lactate [cytosol]. D-lactate transport via proton symport (periplasm), encoded by k141_302_60 or k141_49_41. MetaNetX MNXR97838.
- Ethanolamine [periplasm] + H+ [periplasm] -> Ethanolamine [cytosol] + H+ [cytosol]. Ethanolamine transport in via proton symport, encoded by k141_281_40. MetaNetX MNXR97975.
- ATP [cytosol] + Ethanesulfonate [periplasm] + H2O [cytosol] -> ADP [cytosol] + Ethanesulfonate [cytosol] + H+ [cytosol] + Phosphate [cytosol]. Ethanesulfonate transport via ABC system (periplasm), encoded by k141_21_28 or k141_257_21 or (k141_21_25 and k141_21_28) or (k141_257_21 and k141_257_22) or (k141_21_25 and k141_21_26 and k141_21_28) or (k141_257_20 and k141_257_21 and k141_257_22). MetaNetX MNXR97977.
- Ethanol [periplasm] <-> Ethanol [cytosol]. Ethanol reversible transport via diffusion (periplasm), spontaneous (no gene). Rhea 35267, 35268; MetaNetX MNXR97980.
- D-Fructose 6-phosphate [periplasm] + 2 Phosphate [cytosol] -> D-Fructose 6-phosphate [cytosol] + 2 Phosphate [periplasm]. Fructose-6-phosphate transport via phosphate antiport (periplasm), encoded by k141_163_21. MetaNetX MNXR99079.
- ATP [cytosol] + Butyrate (n-C4:0) [periplasm] + CoA [cytosol] + H+ [periplasm] -> AMP [cytosol] + Butanoyl-CoA [cytosol] + H+ [cytosol] + Diphosphate [cytosol]. Fatty-acid--CoA ligase (butanoate transport via vectoral Co-A coupling), encoded by k141_61_6. MetaNetX MNXR99201.
- 3-Methylbutanoic acid [periplasm] + ATP [cytosol] + CoA [cytosol] + H+ [periplasm] -> AMP [cytosol] + H+ [cytosol] + Isovaleryl-CoA [cytosol] + Diphosphate [cytosol]. Fatty-acid--CoA ligase (isovalerate transport via vectoral Co-A coupling), encoded by k141_61_6. MetaNetX MNXR99202.
- ATP [cytosol] + CoA [cytosol] + H+ [periplasm] + Pentanoate [periplasm] -> AMP [cytosol] + H+ [cytosol] + Diphosphate [cytosol] + Pentanoyl-CoA [cytosol]. Fatty-acid--CoA ligase (pentanoate / valerate transport via vectoral Co-A coupling), encoded by k141_61_112 or k141_61_6. MetaNetX MNXR99203.
- FAD [cytosol] -> FAD [periplasm]. FAD transporter, periplasm, encoded by k141_18_8.
- Formaldehyde [periplasm] <-> Formaldehyde [cytosol]. Formaldehyde transport via diffusion (periplasm), spontaneous (no gene). MetaNetX MNXR99238.
- Iron (Fe3+) [periplasm] + GTP [cytosol] + H2O [cytosol] -> Iron (Fe3+) [cytosol] + GDP [cytosol] + H+ [cytosol] + Phosphate [cytosol]. Iron (III) transport via ABC system (GTP) (periplasm), encoded by k141_196_68. MetaNetX MNXR99513.
- ATP [cytosol] + Enterochelin [cytosol] + H2O [cytosol] -> ADP [cytosol] + Enterochelin [periplasm] + H+ [cytosol] + Phosphate [cytosol]. Enterochelin transport2 via ABC system periplasm, encoded by k141_21_6 or k141_260_13. MetaNetX MNXR99542.
- Enterochelin [cytosol] + H+ [periplasm] -> Enterochelin [periplasm] + H+ [cytosol]. Enterochelin transport (secretion), encoded by k141_206_37. Rhea 29435, 29436; MetaNetX MNXR99550.
- FMN C17H19N4O9P [cytosol] -> FMN C17H19N4O9P [periplasm]. FMN transporter, periplasm, encoded by k141_18_8.
- Formamide [cytosol] <-> Formamide [periplasm]. Formamide transport, no gene assigned. MetaNetX MNXR99611.
- D-Fructuronate [periplasm] + H+ [periplasm] -> D-Fructuronate [cytosol] + H+ [cytosol]. D-fructuronate transport via proton symport, reversible (periplasm), encoded by k141_15_11. Rhea 28871, 28872; MetaNetX MNXR99658.
- L-Fucose [periplasm] + H+ [periplasm] -> L-Fucose [cytosol] + H+ [cytosol]. L-fucose transport via proton symport (periplasm), encoded by k141_287_75. MetaNetX MNXR99703.
- Fumarate [periplasm] + 2 H+ [periplasm] -> Fumarate [cytosol] + 2 H+ [cytosol]. Fumarate transport via proton symport (2 H) (periplasm), encoded by k141_303_8. Rhea 29331, 29332; MetaNetX MNXR99711.
- Fumarate [periplasm] + 3 H+ [periplasm] -> Fumarate [cytosol] + 3 H+ [cytosol]. Fumarate transport via proton symport (3 H) (periplasm), encoded by k141_206_8 or k141_41_63 or k141_41_78. MetaNetX MNXR99712.
- ATP [cytosol] + Sn-Glycero-3-phosphocholine [periplasm] + H2O [cytosol] -> ADP [cytosol] + Sn-Glycero-3-phosphocholine [cytosol] + H+ [cytosol] + Phosphate [cytosol]. Sn-glycerol-3-phosphocholine transport via ABC system (periplasm), encoded by k141_196_108 and k141_196_109 and k141_196_110 and k141_196_111. MetaNetX MNXR99873.
- ATP [cytosol] + Sn-Glycero-3-phosphoethanolamine [periplasm] + H2O [cytosol] -> ADP [cytosol] + Sn-Glycero-3-phosphoethanolamine [cytosol] + H+ [cytosol] + Phosphate [cytosol]. Sn-glycerol-3-phosphoethanolamine transport via ABC system (periplasm), encoded by k141_196_108 and k141_196_109 and k141_196_110 and k141_196_111. MetaNetX MNXR99883.
- ATP [cytosol] + Glycerophosphoglycerol [periplasm] + H2O [cytosol] -> ADP [cytosol] + Glycerophosphoglycerol [cytosol] + H+ [cytosol] + Phosphate [cytosol]. Sn-glycerol-3-phosphoglycerol transport via ABC system (periplasm), encoded by k141_196_108 and k141_196_109 and k141_196_110 and k141_196_111. MetaNetX MNXR99885.
- ATP [cytosol] + Sn-Glycero-3-phospho-1-inositol [periplasm] + H2O [cytosol] -> ADP [cytosol] + Sn-Glycero-3-phospho-1-inositol [cytosol] + H+ [cytosol] + Phosphate [cytosol]. Sn-glycerol-3-phosphoethanolamine transport via ABC system (periplasm), encoded by k141_196_108 and k141_196_109 and k141_196_110 and k141_196_111. MetaNetX MNXR99887.
- ATP [cytosol] + Glycerophosphoserine [periplasm] + H2O [cytosol] -> ADP [cytosol] + Glycerophosphoserine [cytosol] + H+ [cytosol] + Phosphate [cytosol]. Sn-glycerol-3-phosphoserine transport via ABC system (periplasm), encoded by k141_196_108 and k141_196_109 and k141_196_110 and k141_196_111. MetaNetX MNXR99892.
- D-Glucose 6-phosphate [periplasm] + 2 Phosphate [cytosol] -> D-Glucose 6-phosphate [cytosol] + 2 Phosphate [periplasm]. Glucose-6-phosphate transport via phosphate antiport (periplasm), encoded by k141_163_21. MetaNetX MNXR99913.
- L-Galactonate [periplasm] + H+ [periplasm] -> L-Galactonate [cytosol] + H+ [cytosol]. L-galactonate transport via proton symport (periplasm), encoded by k141_289_2 or k141_4_67. Rhea 28823, 28824; MetaNetX MNXR99958.
- D-Galactonate [periplasm] + H+ [periplasm] -> D-Galactonate [cytosol] + H+ [cytosol]. D-galactonate transport via proton symport (periplasm), encoded by k141_34_8. Rhea 29835, 29836; MetaNetX MNXR99960.
- D-Galactarate [periplasm] + H+ [periplasm] -> D-Galactarate [cytosol] + H+ [cytosol]. D-galactarte transport via proton symport, reversible (periplasm), encoded by k141_110_29 or k141_132_61 or k141_287_87 or k141_34_8. MetaNetX MNXR99962.
- D-Galacturonate [periplasm] + H+ [periplasm] -> D-Galacturonate [cytosol] + H+ [cytosol]. D-galacturonate transport via proton symport, reversible (periplasm), encoded by k141_249_5 or (k141_24_15 and k141_24_17). MetaNetX MNXR100020.
- ATP [cytosol] + D-Galactose [periplasm] + H2O [cytosol] -> ADP [cytosol] + D-Galactose [cytosol] + H+ [cytosol] + Phosphate [cytosol]. D-galactose transport via ABC system (periplasm) (EC 3.6.3.17), encoded by (k141_221_15 and k141_221_16 and k141_221_17) or (k141_242_21 and k141_242_22 and k141_242_24) or (k141_242_21 and k141_242_22 and k141_242_23 and k141_242_24). MetaNetX MNXR100023.